Exchange/demand reaction in Enterococcus faecalis B2685
Subsystem of AGORA2 Enterococcus faecalis B2685, a genome-scale metabolic model of Enterococcus faecalis B2685, version 2.01. It holds 180 reactions and 126 genes.

1. Demand for ATP, Cytosolic
   ATP + H2O → ADP + H+ + phosphate  (cytosol)

2. DNA replication
   → DNA replication  (cytosol)
   Genes: SOI_RS04225 and SOI_RS09745 and SOI_RS19595 and unknown genes and SOI_RS12230 and SOI_RS12145 and SOI_RS04245 and SOI_RS19730 and SOI_RS12590 and SOI_RS04240 and SOI_RS08215 and SOI_RS17650 and SOI_RS17740 and SOI_RS12750 and SOI_RS04220 and SOI_RS12595 and SOI_RS08220 and SOI_RS12225 and SOI_RS16305 and SOI_RS12285 and (SOI_RS06820 or SOI_RS06740 or SOI_RS06880 or SOI_RS07075 or SOI_RS04255 or SOI_RS21075 or SOI_RS07135) and (SOI_RS10965 or SOI_RS08955 or SOI_RS15045)

3. Protein biosynthesis
   → Protein biosynthesis  (cytosol)
   Genes: SOI_RS16120 and SOI_RS04270 and SOI_RS18475 and SOI_RS04990 and SOI_RS05030 and SOI_RS09370 and SOI_RS16290 and SOI_RS08585 and unknown gene and SOI_RS04995 and SOI_RS16085 and SOI_RS04965 and SOI_RS14260 and SOI_RS09540 and SOI_RS04970 and SOI_RS16115 and SOI_RS05060 and SOI_RS17390 and SOI_RS04940 and SOI_RS05055 and SOI_RS19445 and SOI_RS12970 and SOI_RS16160 and SOI_RS05045 and (SOI_RS05035 or SOI_RS20070 or SOI_RS07555) and (SOI_RS04000 or SOI_RS04670) and SOI_RS04980 and SOI_RS13920 and SOI_RS05085 and SOI_RS05065 and SOI_RS04975 and SOI_RS04415 and (SOI_RS13180 or SOI_RS07780) and SOI_RS04985 and SOI_RS05105 and SOI_RS19685 and SOI_RS04215 and SOI_RS05010 and SOI_RS05095 and SOI_RS20195 and SOI_RS17395 and SOI_RS09115 and (SOI_RS07560 or SOI_RS09765 or SOI_RS07340) and SOI_RS16420 and SOI_RS10450 and SOI_RS05000 and SOI_RS05265 and SOI_RS05015 and SOI_RS14255 and (SOI_RS17220 or SOI_RS15525) and SOI_RS09380 and SOI_RS19470 and SOI_RS09110 and SOI_RS11465 and SOI_RS18115 and SOI_RS08240 and SOI_RS04425 and SOI_RS19720 and SOI_RS04260 and SOI_RS05005 and SOI_RS20200 and SOI_RS05050 and SOI_RS08235 and SOI_RS05020 and (SOI_RS17455 or SOI_RS18105 or SOI_RS20075 or SOI_RS07570) and SOI_RS08230 and SOI_RS09185 and SOI_RS10180 and SOI_RS15960 and SOI_RS05025 and SOI_RS17385 and SOI_RS04935 and SOI_RS04250 and SOI_RS05040 and SOI_RS10175 and SOI_RS05090 and SOI_RS05240

4. RNA transcription
   → RNA transcription  (cytosol)
   Genes: SOI_RS19600 and SOI_RS20230 and SOI_RS10555 and SOI_RS05100 and SOI_RS12150 and SOI_RS12320 and SOI_RS20225 and SOI_RS04210 and SOI_RS13925 and SOI_RS10560 and unknown genes and SOI_RS10915

Boundary reactions, cytosol, leaves the system: 2-(Hydroxymethyl)phenol; 4-Hydroxy-benzyl alcohol; 5-deoxyribose; 5-Methylthio-D-ribose; glycolaldehyde; Hydroquinone; Sodium; teichuronic acid (GlcA + GalNac, 45 repeating unit).

Boundary reactions, cytosol, both ways: 4,5-dihydroxy-2,3-pentanedione; Produced biomass; Peptidoglycan polymer (n-1 subunits).

Boundary reactions, extracellular space, both ways: 1,5-Diaminopentane; 2-Oxobutanoate; L-dopa; 4-Aminobenzoate; 4-Amino-5-hydroxymethyl-2-methylpyrimidine; 5-Fluorouracil; 5-Methyltetrahydrofolate; 7-Aminoclonazepam; Acetate; Acetaldehyde; N-acetyl-D-glucosamine; (R)-Acetoin; Adenine; Adenosine; Adenosylcobalamin; L-alanine; L-alanyl-L-aspartate; L-alanyl-L-glutamine; L-alanyl-L-glutamate; L-alanylglycine; L-alanyl-L-histidine; L-alanyl-L-leucine; L-alanyl-L-threonine; Allantoin; 7-Amino Nitrozepam; L-arabinose; Arbutin; L-arginine; Arsenobetaine; L-asparagine; L-aspartate; Biotin; calcium(2+); Cob(I)alamin; Cob(II)alamin; Cadmium; cellobiose; L-cysteinylglycine; Chloramphenicol; Choline; Choline sulfate; Citrate; Chloride; Carbon dioxide; Co2+; L-Carnitine; cytosine; crotonobetaine; Cu2+; L-cysteine; Clonazepam; Gemcitabine; 2,2-Difluorodeoxyuridine; Dopamine; 2-deoxy-D-ribose; Ethanolamine; Ethanol; 5-Fluorocytosine; Fe2+; Fe3+; Ferrichrome; Folate; Formate; D-Fructose; D-Galactose; galactitol; D-Glucosamine; gamma-butyrobetaine; D-glucose; D-gluconate; L-glutamine; L-glutamate; Glycine; Glycyl-L-asparagine; Glycyl-L-aspartate; glycine betaine; Glycerol; Gly-Cys; Glycyl-L-glutamine; Glycyl-L-glutamate; Glycylleucine; Glycyl-L-methionine; Glycylphenylalanine; Glycylproline; Glycyl-L-tyrosine; Guanine; proton; Water; Hydrogen sulfide; Hg2+; L-histidine; Hypoxanthine; L-isoleucine; potassium; Kestose (2 fru, 1 glc inulin-type fructo-oligosaccharide); Kestopentaose (4 fru, 1 glc inulin-type fructo-oligosaccharide); Kestotetraose (3 fru, 1 glc inulin-type fructo-oligosaccharide); L-lactate; Lactulose; Lactose; L-leucine; L-lysine; L-malate; Maltose; Maltohexaose; maltotriose; D-Mannose; D-Methionine; L-methionine; L-methionyl-L-alanine; L-methionine-R-sulfoxide; L-Methionine Sulfoxide; magnesium; Mn2+; D-Mannitol; Menaquinone 7; Menaquinone 8; Sodium; Nicotinate; Nitrosochloramphenicol; Ammonium; NMN; Nitrite; Nitrate; Nitrazepam, Benzalin, Neozepam; O2; Ornithine; Lead; L-phenylalanine; Protoheme; hydrogenphosphate; (R)-Pantothenate; Diphosphate; L-proline; Putrescine; Pyridoxamine; Pyridoxal; Pyridoxine; Pyruvate; Ubiquinone-8; R406; R788 (Fostamatinib); D-ribose; Riboflavin; Salicin; D-glucitol; L-serine; sulfate; Spermidine; Succinate.

Boundary reactions, extracellular space, both ways: Sucrose; 5,6,7,8-Tetrahydrofolate; Thiamin; L-threonine; trimethylamine; Trimethylamine N-oxide; Trehalose; L-tryptophan; Tyramine; L-tyrosine; uracil; Urea; L-valine; Xanthine; Zinc.